iErom (maureencarey/paradigm): Transport, Inner Membrane
Organism: an organism or community that the file does not name
44 reactions.
The model file names no subsystems; reactions are grouped by the subsystem or pathway that their identifiers have in BiGG, VMH, KEGG or MetaCyc, so a group may be only a fragment of its pathway.

- ATP [cytoplasm] + H2O [cytoplasm] + Nitrate [extracellular] -> ADP [cytoplasm] + H+ [cytoplasm] + Nitrate [cytoplasm] + Phosphate [cytoplasm]. Nitrate transport via ABC system (periplasm) (EC 3.6.3.26), no gene assigned. Rhea 13182, 13181; MetaNetX MNXR101991.
- ATP [cytoplasm] + H2O [cytoplasm] + Phosphatidylethanolamine (dihexadecanoyl, n-C16:0) [cytoplasm] -> ADP [cytoplasm] + H+ [cytoplasm] + Phosphatidylethanolamine (dihexadecanoyl, n-C16:0) [extracellular] + Phosphate [cytoplasm]. Phosphatidylethanolamine transport via ABC system (n-C16:0, periplasm), no gene assigned. MetaNetX MNXR102444.
- ATP [cytoplasm] + H2O [cytoplasm] + Phosphatidylethanolamine (dihexadec-9enoyl, n-C16:1) [cytoplasm] -> ADP [cytoplasm] + H+ [cytoplasm] + Phosphatidylethanolamine (dihexadec-9enoyl, n-C16:1) [extracellular] + Phosphate [cytoplasm]. Phosphatidylethanolamine transport via ABC system (n-C16:1, periplasm), no gene assigned. MetaNetX MNXR102445.
- ATP [cytoplasm] + H2O [cytoplasm] + Phosphatidylglycerol (didodecanoyl, n-C12:0) [cytoplasm] -> ADP [cytoplasm] + H+ [cytoplasm] + Phosphatidylglycerol (didodecanoyl, n-C12:0) [extracellular] + Phosphate [cytoplasm]. Phosphatidylglycerol transport via ABC system (n-C12:0, periplasm), no gene assigned. MetaNetX MNXR102516.
- ATP [cytoplasm] + H2O [cytoplasm] + Phosphatidylglycerol (ditetradecanoyl, n-C14:0) [cytoplasm] -> ADP [cytoplasm] + H+ [cytoplasm] + Phosphatidylglycerol (ditetradecanoyl, n-C14:0) [extracellular] + Phosphate [cytoplasm]. Phosphatidylglycerol transport via ABC system (n-C14:0, periplasm), no gene assigned. MetaNetX MNXR102517.
- ATP [cytoplasm] + H2O [cytoplasm] + Phosphatidylglycerol (dioctadec-11-enoyl, n-C18:1) [cytoplasm] -> ADP [cytoplasm] + H+ [cytoplasm] + Phosphatidylglycerol (dioctadec-11-enoyl, n-C18:1) [extracellular] + Phosphate [cytoplasm]. Phosphatidylglycerol transport via ABC system (n-C18:1, periplasm), no gene assigned. MetaNetX MNXR102524.
- Iron (Fe3+) [extracellular] + GTP [cytoplasm] + H2O [cytoplasm] -> Iron (Fe3+) [cytoplasm] + GDP [cytoplasm] + H+ [cytoplasm] + Phosphate [cytoplasm]. Iron (III) transport via ABC system (GTP) (periplasm), no gene assigned. MetaNetX MNXR99513.
- ATP [cytoplasm] + H2O [cytoplasm] + Sulfoacetate [extracellular] -> ADP [cytoplasm] + H+ [cytoplasm] + Phosphate [cytoplasm] + Sulfoacetate [cytoplasm]. Sulfoacetate transport via ABC system (periplasm), no gene assigned. MetaNetX MNXR104645.
- ATP [cytoplasm] + H2O [cytoplasm] + Phosphatidylglycerophosphate (dihexadec-9-enoyl, n-C16:1) [cytoplasm] -> ADP [cytoplasm] + H+ [cytoplasm] + Phosphatidylglycerophosphate (dihexadec-9-enoyl, n-C16:1) [extracellular] + Phosphate [cytoplasm]. Phosphatidylglycerophosphate transport via ABC system (n-C16:1, periplasm), no gene assigned. MetaNetX MNXR102554.
- ATP [cytoplasm] + H2O [cytoplasm] + Phosphatidylglycerophosphate (dioctadecanoyl, n-C18:0) [cytoplasm] -> ADP [cytoplasm] + H+ [cytoplasm] + Phosphatidylglycerophosphate (dioctadecanoyl, n-C18:0) [extracellular] + Phosphate [cytoplasm]. Phosphatidylglycerophosphate transport via ABC system (n-C18:0, periplasm), no gene assigned. MetaNetX MNXR102555.
- ATP [cytoplasm] + Butanesulfonate [extracellular] + H2O [cytoplasm] -> ADP [cytoplasm] + Butanesulfonate [cytoplasm] + H+ [cytoplasm] + Phosphate [cytoplasm]. Butanesulfonate transport via ABC system (periplasm), no gene assigned. MetaNetX MNXR96350.
- ATP [cytoplasm] + H2O [cytoplasm] + KDO(2)-lipid IV(A) [cytoplasm] -> ADP [cytoplasm] + H+ [cytoplasm] + KDO(2)-lipid IV(A) [extracellular] + Phosphate [cytoplasm]. KDO(2)-lipid IV A transport via ABC system (periplasm), no gene assigned. Rhea 35250, 35248; MetaNetX MNXR100899.
- D-Alanyl-D-alanine [extracellular] + ATP [cytoplasm] + H2O [cytoplasm] -> ADP [cytoplasm] + D-Alanyl-D-alanine [cytoplasm] + H+ [cytoplasm] + Phosphate [cytoplasm]. D-alanyl-D-alanine (DalaDala) transport via ABC system (periplasm), no gene assigned. MetaNetX MNXR95677.
- ATP [cytoplasm] + H2O [cytoplasm] + Phosphatidylserine (ditetradecanoyl, n-C14:0) [cytoplasm] -> ADP [cytoplasm] + H+ [cytoplasm] + Phosphate [cytoplasm] + Phosphatidylserine (ditetradecanoyl, n-C14:0) [extracellular]. Phosphatidylserine transport via ABC system (n-C14:0, periplasm), no gene assigned. MetaNetX MNXR103219.
- ATP [cytoplasm] + H2O [cytoplasm] + Phosphatidylserine (dioctadecanoyl, n-C18:0) [cytoplasm] -> ADP [cytoplasm] + H+ [cytoplasm] + Phosphate [cytoplasm] + Phosphatidylserine (dioctadecanoyl, n-C18:0) [extracellular]. Phosphatidylserine transport via ABC system (n-C18:0, periplasm), no gene assigned. MetaNetX MNXR103223.
- D-Allose [extracellular] + ATP [cytoplasm] + H2O [cytoplasm] -> ADP [cytoplasm] + D-Allose [cytoplasm] + H+ [cytoplasm] + Phosphate [cytoplasm]. D-allose transport via ABC system (periplasm), no gene assigned. MetaNetX MNXR95775.
- ATP [cytoplasm] + H2O [cytoplasm] + Isethionic acid [extracellular] -> ADP [cytoplasm] + H+ [cytoplasm] + Isethionic acid [cytoplasm] + Phosphate [cytoplasm]. Isethionate transport via ABC system (periplasm), no gene assigned. MetaNetX MNXR100880.
- ATP [cytoplasm] + H2O [cytoplasm] + 1,2-ditetradec-7-enoyl-sn-glycerol 3-phosphate [cytoplasm] -> ADP [cytoplasm] + H+ [cytoplasm] + 1,2-ditetradec-7-enoyl-sn-glycerol 3-phosphate [extracellular] + Phosphate [cytoplasm]. Phosphatidate transport via ABC system (n-C14:1, periplasm), no gene assigned. MetaNetX MNXR102306.
- ATP [cytoplasm] + H2O [cytoplasm] + Phosphatidylethanolamine (ditetradecanoyl, n-C14:0) [cytoplasm] -> ADP [cytoplasm] + H+ [cytoplasm] + Phosphatidylethanolamine (ditetradecanoyl, n-C14:0) [extracellular] + Phosphate [cytoplasm]. Phosphatidylethanolamine transport via ABC system (n-C14:0, periplasm), no gene assigned. MetaNetX MNXR102442.
- ATP [cytoplasm] + H2O [cytoplasm] + Phosphatidylglycerol (dihexadecanoyl, n-C16:0) [cytoplasm] -> ADP [cytoplasm] + H+ [cytoplasm] + Phosphatidylglycerol (dihexadecanoyl, n-C16:0) [extracellular] + Phosphate [cytoplasm]. Phosphatidylglycerol transport via ABC system (n-C16:0, periplasm), no gene assigned. MetaNetX MNXR102519.
- ATP [cytoplasm] + H2O [cytoplasm] + Phosphatidylglycerophosphate (didodecanoyl, n-C12:0) [cytoplasm] -> ADP [cytoplasm] + H+ [cytoplasm] + Phosphatidylglycerophosphate (didodecanoyl, n-C12:0) [extracellular] + Phosphate [cytoplasm]. Phosphatidylglycerophosphate transport via ABC system (n-C12:0, periplasm), no gene assigned. MetaNetX MNXR102550.
- ATP [cytoplasm] + H2O [cytoplasm] + Phosphatidylglycerophosphate (ditetradec-7-enoyl, n-C14:1) [cytoplasm] -> ADP [cytoplasm] + H+ [cytoplasm] + Phosphatidylglycerophosphate (ditetradec-7-enoyl, n-C14:1) [extracellular] + Phosphate [cytoplasm]. Phosphatidylglycerophosphate transport via ABC system (n-C14:1, periplasm), no gene assigned. MetaNetX MNXR102552.
- ATP [cytoplasm] + H2O [cytoplasm] + 1,2-didodecanoyl-sn-glycerol 3-phosphate [cytoplasm] -> ADP [cytoplasm] + H+ [cytoplasm] + 1,2-didodecanoyl-sn-glycerol 3-phosphate [extracellular] + Phosphate [cytoplasm]. Phosphatidate transport via ABC system (n-C12:0, periplasm), no gene assigned. MetaNetX MNXR102304.
- ATP [cytoplasm] + H2O [cytoplasm] + 1,2-dioctadecanoyl-sn-glycerol 3-phosphate [cytoplasm] -> ADP [cytoplasm] + H+ [cytoplasm] + 1,2-dioctadecanoyl-sn-glycerol 3-phosphate [extracellular] + Phosphate [cytoplasm]. Phosphatidate transport via ABC system (n-C18:0, periplasm), no gene assigned. MetaNetX MNXR102309.
- ATP [cytoplasm] + H2O [cytoplasm] + 1,2-dioctadec-11-enoyl-sn-glycerol 3-phosphate [cytoplasm] -> ADP [cytoplasm] + H+ [cytoplasm] + 1,2-dioctadec-11-enoyl-sn-glycerol 3-phosphate [extracellular] + Phosphate [cytoplasm]. Phosphatidate transport via ABC system (n-C18:1, periplasm), no gene assigned. MetaNetX MNXR102310.
- ATP [cytoplasm] + H2O [cytoplasm] + Phosphatidylserine (dioctadec-11-enoyl, n-C18:1) [cytoplasm] -> ADP [cytoplasm] + H+ [cytoplasm] + Phosphate [cytoplasm] + Phosphatidylserine (dioctadec-11-enoyl, n-C18:1) [extracellular]. Phosphatidylserine transport via ABC system (n-C18:1, periplasm), no gene assigned. MetaNetX MNXR103224.
- ATP [cytoplasm] + H2O [cytoplasm] + Phosphatidylethanolamine (didodecanoyl, n-C12:0) [cytoplasm] -> ADP [cytoplasm] + H+ [cytoplasm] + Phosphatidylethanolamine (didodecanoyl, n-C12:0) [extracellular] + Phosphate [cytoplasm]. Phosphatidylethanolamine transport via ABC system (n-C12:0, periplasm), no gene assigned. MetaNetX MNXR102441.
- ATP [cytoplasm] + H2O [cytoplasm] + Phosphatidylethanolamine (dioctadecanoyl, n-C18:0) [cytoplasm] -> ADP [cytoplasm] + H+ [cytoplasm] + Phosphatidylethanolamine (dioctadecanoyl, n-C18:0) [extracellular] + Phosphate [cytoplasm]. Phosphatidylethanolamine transport via ABC system (n-C18:0, periplasm), no gene assigned. MetaNetX MNXR102450.
- ATP [cytoplasm] + H2O [cytoplasm] + Phosphatidylethanolamine (dioctadec-11-enoyl, n-C18:1) [cytoplasm] -> ADP [cytoplasm] + H+ [cytoplasm] + Phosphatidylethanolamine (dioctadec-11-enoyl, n-C18:1) [extracellular] + Phosphate [cytoplasm]. Phosphatidylethanolamine transport via ABC system (n-C18:1, periplasm), no gene assigned. MetaNetX MNXR102459.
- ATP [cytoplasm] + H2O [cytoplasm] + Phosphatidylglycerol (ditetradec-7-enoyl, n-C14:1) [cytoplasm] -> ADP [cytoplasm] + H+ [cytoplasm] + Phosphatidylglycerol (ditetradec-7-enoyl, n-C14:1) [extracellular] + Phosphate [cytoplasm]. Phosphatidylglycerol transport via ABC system (n-C14:1, periplasm), no gene assigned. MetaNetX MNXR102518.
- ATP [cytoplasm] + H2O [cytoplasm] + Phosphatidylglycerol (dioctadecanoyl, n-C18:0) [cytoplasm] -> ADP [cytoplasm] + H+ [cytoplasm] + Phosphatidylglycerol (dioctadecanoyl, n-C18:0) [extracellular] + Phosphate [cytoplasm]. Phosphatidylglycerol transport via ABC system (n-C18:0, periplasm), no gene assigned. MetaNetX MNXR102521.
- ATP [cytoplasm] + H2O [cytoplasm] + Phosphatidylglycerophosphate (ditetradecanoyl, n-C14:0) [cytoplasm] -> ADP [cytoplasm] + H+ [cytoplasm] + Phosphatidylglycerophosphate (ditetradecanoyl, n-C14:0) [extracellular] + Phosphate [cytoplasm]. Phosphatidylglycerophosphate transport via ABC system (n-C14:0, periplasm), no gene assigned. MetaNetX MNXR102551.
- ATP [cytoplasm] + H2O [cytoplasm] + 1,2-dihexadec-9-enoyl-sn-glycerol 3-phosphate [cytoplasm] -> ADP [cytoplasm] + H+ [cytoplasm] + 1,2-dihexadec-9-enoyl-sn-glycerol 3-phosphate [extracellular] + Phosphate [cytoplasm]. Phosphatidate transport via ABC system (n-C16:1, periplasm), no gene assigned. MetaNetX MNXR102308.
- ATP [cytoplasm] + H2O [cytoplasm] + Phosphatidylethanolamine (ditetradec-7-enoyl, n-C14:1) [cytoplasm] -> ADP [cytoplasm] + H+ [cytoplasm] + Phosphatidylethanolamine (ditetradec-7-enoyl, n-C14:1) [extracellular] + Phosphate [cytoplasm]. Phosphatidylethanolamine transport via ABC system (n-C14:1, periplasm), no gene assigned. MetaNetX MNXR102443.
- ATP [cytoplasm] + H2O [cytoplasm] + Phosphatidylglycerol (dihexadec-9-enoyl, n-C16:1) [cytoplasm] -> ADP [cytoplasm] + H+ [cytoplasm] + Phosphatidylglycerol (dihexadec-9-enoyl, n-C16:1) [extracellular] + Phosphate [cytoplasm]. Phosphatidylglycerol transport via ABC system (n-C16:1, periplasm), no gene assigned. MetaNetX MNXR102520.
- ATP [cytoplasm] + H2O [cytoplasm] + Phosphatidylglycerophosphate (dihexadecanoyl, n-C16:0) [cytoplasm] -> ADP [cytoplasm] + H+ [cytoplasm] + Phosphatidylglycerophosphate (dihexadecanoyl, n-C16:0) [extracellular] + Phosphate [cytoplasm]. Phosphatidylglycerophosphate transport via ABC system (n-C16:0, periplasm), no gene assigned. MetaNetX MNXR102553.
- ATP [cytoplasm] + H2O [cytoplasm] + Phosphatidylglycerophosphate (dioctadec-11-enoyl, n-C18:1) [cytoplasm] -> ADP [cytoplasm] + H+ [cytoplasm] + Phosphatidylglycerophosphate (dioctadec-11-enoyl, n-C18:1) [extracellular] + Phosphate [cytoplasm]. Phosphatidylglycerophosphate transport via ABC system (n-C18:1, periplasm), no gene assigned. MetaNetX MNXR102558.
- ATP [cytoplasm] + Ethanesulfonate [extracellular] + H2O [cytoplasm] -> ADP [cytoplasm] + Ethanesulfonate [cytoplasm] + H+ [cytoplasm] + Phosphate [cytoplasm]. Ethanesulfonate transport via ABC system (periplasm), no gene assigned. MetaNetX MNXR97977.
- ATP [cytoplasm] + H2O [cytoplasm] + Phosphatidylserine (didodecanoyl, n-C12:0) [cytoplasm] -> ADP [cytoplasm] + H+ [cytoplasm] + Phosphate [cytoplasm] + Phosphatidylserine (didodecanoyl, n-C12:0) [extracellular]. Phosphatidylserine transport via ABC system (n-C12:0, periplasm), no gene assigned. MetaNetX MNXR103218.
- ATP [cytoplasm] + H2O [cytoplasm] + Phosphatidylserine (dihexadecanoyl, n-C16:0) [cytoplasm] -> ADP [cytoplasm] + H+ [cytoplasm] + Phosphate [cytoplasm] + Phosphatidylserine (dihexadecanoyl, n-C16:0) [extracellular]. Phosphatidylserine transport via ABC system (n-C16:0, periplasm), no gene assigned. MetaNetX MNXR103221.
- ATP [cytoplasm] + H2O [cytoplasm] + 1,2-ditetradecanoyl-sn-glycerol 3-phosphate [cytoplasm] -> ADP [cytoplasm] + H+ [cytoplasm] + 1,2-ditetradecanoyl-sn-glycerol 3-phosphate [extracellular] + Phosphate [cytoplasm]. Phosphatidate transport via ABC system (n-C14:0, periplasm), no gene assigned. MetaNetX MNXR102305.
- ATP [cytoplasm] + H2O [cytoplasm] + 1,2-dihexadecanoyl-sn-glycerol 3-phosphate [cytoplasm] -> ADP [cytoplasm] + H+ [cytoplasm] + 1,2-dihexadecanoyl-sn-glycerol 3-phosphate [extracellular] + Phosphate [cytoplasm]. Phosphatidate transport via ABC system (n-C16:0, periplasm), no gene assigned. MetaNetX MNXR102307.
- ATP [cytoplasm] + H2O [cytoplasm] + Phosphatidylserine (ditetradec-7-enoyl, n-C14:1) [cytoplasm] -> ADP [cytoplasm] + H+ [cytoplasm] + Phosphate [cytoplasm] + Phosphatidylserine (ditetradec-7-enoyl, n-C14:1) [extracellular]. Phosphatidylserine transport via ABC system (n-C14:1, periplasm), no gene assigned. MetaNetX MNXR103220.
- ATP [cytoplasm] + H2O [cytoplasm] + Phosphatidylserine (dihexadec-9-enoyl, n-C16:1) [cytoplasm] -> ADP [cytoplasm] + H+ [cytoplasm] + Phosphate [cytoplasm] + Phosphatidylserine (dihexadec-9-enoyl, n-C16:1) [extracellular]. Phosphatidylserine transport via ABC system (n-C16:1, periplasm), no gene assigned. MetaNetX MNXR103222.